De Novo Triacylglycerol Biosynthesis TG(15:0/22:5(4Z,7Z,10Z,13Z,16Z)/22:1(13Z)) (SMP0017444, PW018319)

Organism: Homo sapiens
Category: Metabolite Pathway / Metabolic

Description
A triglyceride (TG, triacylglycerol, TAG, or triacylglyceride) is an ester derived from glycerol and three fatty acids. Triglycerides are the main constituents of body fat in humans and other animals, as well as vegetable fat. They are also present in the blood to enable the bidirectional transference of adipose fat and blood glucose from the liver, and are a major component of human skin oils. (Wikipedia) De novo biosynthesis of triglycerides is also known as the phosphatidic acid pathway, and it is mainly associated with the liver and adipose tissue. All membrane-localized enzymes are coloured dark green in the image. First, dihydroxyacetone phosphate (or glycerone phosphate) from glycolysis is used by the cytosolic enzyme glycerol-3-phosphate dehydrogenase [NAD(+)] to synthesize sn-glycerol 3-phosphate. Second, the mitochondrial outer membrane enzyme glycerol-3-phosphate acyltransferase esterifies an acyl-group to the sn-1 position of sn-glycerol 3-phosphate to form 1-acyl-sn-glycerol 3-phosphate (lysophosphatidic acid or LPA). The next three steps are localized to the endoplasmic reticulum membrane. The enzyme 1-acyl-sn-glycerol-3-phosphate acyltransferase converts LPA into phosphatidic acid (1,2-diacyl-sn-glycerol 3-phosphate) by esterifying an acyl-group to the sn-2 position of the glycerol backbone. Next, magnesium-dependent phosphatidate phosphatase catalyzes the conversion of phosphatidic acid into diacylglycerol. Last, the enzyme diacylglycerol O-acyltransferase synthesizes triacylglycerol from diacylglycerol and a fatty acyl-CoA.

Reactions
1. NADH + Dihydroxyacetone phosphate + Hydrogen Ion => NAD + Glycerol 3-phosphate; catalysed by Glycerol-3-phosphate dehydrogenase [NAD(+)], cytoplasmic (GPD1)
2. Pentadecanoyl-CoA + Glycerol 3-phosphate => Coenzyme A + LPA(15:0/0:0); catalysed by Glycerol-3-phosphate acyltransferase 1, mitochondrial (GPAM)
3. Osbondoyl-CoA + LPA(15:0/0:0) => Coenzyme A + PA(15:0/22:5(4Z,7Z,10Z,13Z,16Z)); catalysed by 1-acyl-sn-glycerol-3-phosphate acyltransferase alpha (AGPAT1)
4. Water + PA(15:0/22:5(4Z,7Z,10Z,13Z,16Z)) => DG(15:0/22:5(4Z,7Z,10Z,13Z,16Z)/0:0) + Phosphate; catalysed by Phosphatidate phosphatase LPIN1 (LPIN1)
5. DG(15:0/22:5(4Z,7Z,10Z,13Z,16Z)/0:0) + Erucoyl-CoA => Coenzyme A + TG(15:0/22:5(4Z,7Z,10Z,13Z,16Z)/22:1(13Z)); catalysed by Diacylglycerol O-acyltransferase 1 (DGAT1)

Linked pathways
Glycolysis via Dihydroxyacetone phosphate

Proteins
Glycerol-3-phosphate acyltransferase 1, mitochondrial (GPAM, Q9HCL2); Glycerol-3-phosphate dehydrogenase [NAD(+)], cytoplasmic (GPD1, P21695); 1-acyl-sn-glycerol-3-phosphate acyltransferase alpha (AGPAT1, Q99943); Diacylglycerol O-acyltransferase 1 (DGAT1, O75907); Phosphatidate phosphatase LPIN1 (LPIN1, Q14693)

Metabolites
Coenzyme A; DG(15:0/22:5(4Z,7Z,10Z,13Z,16Z)/0:0); Dihydroxyacetone phosphate; Erucoyl-CoA; Glycerol 3-phosphate; Hydrogen Ion; LPA(15:0/0:0); NAD; NADH; Osbondoyl-CoA; PA(15:0/22:5(4Z,7Z,10Z,13Z,16Z)); Pentadecanoyl-CoA; Phosphate; TG(15:0/22:5(4Z,7Z,10Z,13Z,16Z)/22:1(13Z)); Water

References
PMID 18238778, PMID 21873652, PMID 16214399, PMID 8944226, PMID 24549054, PMID 7772607, PMID 14702039, PMID 17974005